Alanine, aspartate and glutamate metabolism in Escherichia coli (strain K12 / W3110 / ATCC 27325 / DSM 5911)
Subsystem of Path2Models BMID000000140427, a genome-scale metabolic model of Escherichia coli (strain K12 / W3110 / ATCC 27325 / DSM 5911). It holds 32 reactions and 35 genes.
The model assigns no subsystems; reactions are grouped by the KEGG pathway of their KEGG reaction, so a group may be only a fragment of its pathway. Arrows are two-way because the pipeline did not curate directions.

reaction | equation | compartment | EC | gene rule | PMID
MNXR55597_i: 5-phosphoribosylamine:diphosphate phospho-alpha-D-ribosyltransferase (glutamate-amidating) | H2O + L-glutamine zwitterion + 5-phosphoribosyl diphosphate <-> diphosphate(3-) + 5-phosphonato-D-ribosylaminium(1-) + L-glutamate | intracellular | 2.4.2.14 | Y75_p2278 | -
MNXR33037_i: hydrogen-carbonate:L-glutamine amido-ligase (ADP-forming, carbamate-phosphorylating) | H2O + 2 ATP + L-glutamine zwitterion + bicarbonate <-> 2 H(+) + carbamoyl phosphate(2-) + 2 ADP + L-glutamate + phosphate | intracellular | 6.3.5.5 | Y75_p0032 or Y75_p0033 | -
MNXR856_i: carbamoyl-phosphate:L-aspartate carbamoyltransferase | H(+) + N-carbamoyl-L-aspartate(2-) + phosphate <-> carbamoyl phosphate(2-) + L-aspartate(1-) | intracellular | 2.1.3.2 | Y75_p4129 or Y75_p4130 | -
MNXR54990_i: IMP:L-aspartate ligase (GDP-forming) | H(+) + IMP(2-) + L-aspartate(1-) + GTP <-> 2 H(+) + GDP(2-) + N(6)-(1,2-dicarboxylatoethyl)-AMP(4-) + phosphate | intracellular | 6.3.4.4 | Y75_p4063 | -
MNXR514_i: N6-(1,2-dicarboxyethyl)AMP AMP-lyase (fumarate-forming) | AMP + fumarate(2-) <-> N(6)-(1,2-dicarboxylatoethyl)-AMP(4-) | intracellular | 4.3.2.2 | Y75_p1101 | -
MNXR844_i: L-aspartate:ammonia ligase (AMP-forming) | H(+) + diphosphate(3-) + AMP + L-asparagine zwitterion <-> NH4(+) + ATP + L-aspartate(1-) | intracellular | 6.3.1.1, 6.3.5.4 | Y75_p3423 or Y75_p0653 or Y75_p1742 or Y75_p2887 | -
MNXR33036_i: L-aspartate:L-glutamine amido-ligase (AMP-forming) | H2O + ATP + L-glutamine zwitterion + L-aspartate(1-) <-> H(+) + diphosphate(3-) + AMP + L-asparagine zwitterion + L-glutamate | intracellular | 6.3.5.4 | Y75_p0653 or Y75_p1742 or Y75_p2887 or Y75_p3423 or Y75_p3132 or Y75_p3133 | -
MNXR842_i: L-Asparagine amidohydrolase | NH4(+) + L-aspartate(1-) <-> L-asparagine zwitterion + H2O | intracellular | 3.5.1.1, 3.5.1.38, 3.5.5.4 | Y75_p1742 or Y75_p2887 or Y75_p0653 or Y75_p3423 | -
MNXR32641_i: L-Aspartate:2-oxoglutarate aminotransferase | oxaloacetate + L-glutamate <-> 2-oxoglutarate + L-aspartate(1-) | intracellular | 2.6.1.1 | Y75_p0900 or Y75_p2256 | -
MNXR32635_i: L-Alanine:2-oxoglutarate aminotransferase | pyruvate + L-glutamate <-> 2-oxoglutarate + L-alanine zwitterion | intracellular | 2.6.1.2 | Y75_p2256 or Y75_p0900 | -
MNXR31609_i: L-Glutamate:NADP+ oxidoreductase (transaminating) | H(+) + 2-oxoglutarate + L-glutamine zwitterion + NADPH <-> NADP(+) + 2 L-glutamate | intracellular | 1.4.1.13 | Y75_p3132 or Y75_p3133 or Y75_p0900 or Y75_p1736 or Y75_p0653 | -
MNXR31608_i: L-glutamate:NAD+ oxidoreductase (transaminating) | H(+) + NADH(2-) + 2-oxoglutarate + L-glutamine zwitterion <-> NAD(+) + 2 L-glutamate | intracellular | 1.4.1.14 | Y75_p3132 or Y75_p3133 or Y75_p0900 or Y75_p1736 or Y75_p0653 | -
MNXR33333_i: L-Glutamate:NADP+ oxidoreductase (deaminating) | H2O + NADP(+) + L-glutamate <-> H(+) + NH4(+) + 2-oxoglutarate + NADPH | intracellular | 1.4.1.13, 1.4.1.2, 1.4.1.3, 1.4.1.4 | Y75_p1736 or Y75_p0900 or Y75_p3132 or Y75_p3133 | -
MNXR30569_i: 4-aminobutanoate:2-oxoglutarate aminotransferase | 4-oxobutanoate + L-glutamate <-> 4-aminobutanoate + 2-oxoglutarate | intracellular | 2.6.1.19 | Y75_p1277 or Y75_p2605 | -
MNXR31600_i: L-glutamate 1-carboxy-lyase (4-aminobutanoate-forming) | H(+) + L-glutamate <-> CO(2) + 4-aminobutanoate | intracellular | 4.1.1.15, 4.1.1.19 | Y75_p1469 or Y75_p3660 | -
MNXR22781_i: 4-aminobutyrate transaminase (pyruvate dependent) | 4-oxobutanoate + L-alanine zwitterion <-> 4-aminobutanoate + pyruvate | intracellular | 2.6.1.-, 2.6.1.96 | Y75_p1277 or Y75_p2605 | -
MNXR574_i: L-Alanine:glyoxylate aminotransferase | pyruvate + glycine <-> L-alanine zwitterion + glyoxylate | intracellular | 2.6.1.44 | Y75_p2256 | -
MNXR621_i: L-Alanine:NAD+ oxidoreductase (deaminating) | H2O + L-alanine zwitterion + NAD(+) <-> H(+) + NADH(2-) + NH4(+) + pyruvate | intracellular | 1.4.1.1 | Y75_p2256 | -
MNXR4909_i: Succinate-semialdehyde:NAD+ oxidoreductase | 2 H(+) + NADH(2-) + succinate(2-) <-> 4-oxobutanoate + H2O + NAD(+) | intracellular | 1.2.1.16, 1.2.1.24 | Y75_p2604 | -
MNXR32068_i: (S)-1-pyrroline-5-carboxylate:NAD+ oxidoreductase | 2 H2O + (S)-1-pyrroline-5-carboxylate + NAD(+) <-> H(+) + NADH(2-) + L-glutamate | intracellular | 1.5.1.-, 1.5.1.12 | Y75_p0987 | -
MNXR32767_i: L-Glutamate:ammonia ligase (ADP-forming) | H(+) + L-glutamine zwitterion + ADP + phosphate <-> NH4(+) + ATP + L-glutamate | intracellular | 6.3.1.2 | Y75_p3316 or Y75_p0472 or Y75_p1499 | -
MNXR32746_i: L-Glutamine amidohydrolase | H2O + L-glutamine zwitterion <-> NH4(+) + L-glutamate | intracellular | 1.4.1.13, 1.4.7.1, 3.5.1.2, 3.5.1.38, 4.3.3.6, 6.3.5.4, 6.3.5.5 | Y75_p0472 or Y75_p1499 or Y75_p3316 | -
MNXR32829_i: (S)-1-pyrroline-5-carboxylate:NADP+ oxidoreductase | 2 H2O + (S)-1-pyrroline-5-carboxylate + NADP(+) <-> H(+) + NADPH + L-glutamate | intracellular | 1.5.1.12 | Y75_p0987 | -
MNXR37162_i: L-glutamine:D-fructose-6-phosphate isomerase (deaminating) | L-glutamine zwitterion + beta-D-fructofuranose 6-phosphate(2-) <-> 2-ammonio-2-deoxy-D-glucopyranose 6-phosphate(1-) + L-glutamate | intracellular | 2.6.1.16 | Y75_p3439 or Y75_p0657 or Y75_p1090 | -
MNXR32818_i: L-glutamate:NAD+ oxidoreductase (deaminating) | H2O + NAD(+) + L-glutamate <-> H(+) + NADH(2-) + NH4(+) + 2-oxoglutarate | intracellular | 1.4.1.2, 1.4.1.3, 1.4.1.4 | Y75_p1736 or Y75_p0900 or Y75_p3132 or Y75_p3133 | -
MNXR863_i: L-Aspartic acid:oxygen oxidoreductase (deaminating) | H2O + dioxygen + L-aspartate(1-) <-> NH4(+) + hydrogen peroxide + oxaloacetate | intracellular | 1.4.3.15, 1.4.3.16, 1.4.3.2 | Y75_p2527 | -
MNXR869_i: L-Aspartate ammonia-lyase | NH4(+) + fumarate(2-) <-> L-aspartate(1-) | intracellular | 3.5.1.38, 4.3.1.1 | Y75_p4026 | -
MNXR783_i: L-Citrulline:L-aspartate ligase (AMP-forming) | H(+) + diphosphate(3-) + AMP + (N(omega)-L-arginino)succinate(1-) <-> L-citrulline zwitterion + ATP + L-aspartate(1-) | intracellular | 6.3.4.5 | Y75_p3093 | -
MNXR14595_i: L-alanine:oxaloacetate aminotransferase | pyruvate + L-aspartate(1-) <-> L-alanine zwitterion + oxaloacetate | intracellular | 2.6.1.12 | Y75_p2256 | -
MNXR6370_i: Carbon-dioxide:ammonia ligase (ADP-forming,carbamate-phosphorylating) | 3 H(+) + carbamoyl phosphate(2-) + 2 ADP + phosphate <-> CO(2) + NH4(+) + H2O + 2 ATP | intracellular | 6.3.4.16 | Y75_p0313 or Y75_p0507 or Y75_p2807 | -
MNXR4910_i: Succinate-semialdehyde:NADP+ oxidoreductase | 2 H(+) + succinate(2-) + NADPH <-> 4-oxobutanoate + H2O + NADP(+) | intracellular | 1.2.1.16, 1.2.1.79 | Y75_p2604 | -
MNXR782_i: 2-(Nomega-L-arginino)succinate arginine-lyase (fumarate-forming) | L-argininium(1+) + fumarate(2-) <-> (N(omega)-L-arginino)succinate(1-) | intracellular | 4.3.2.1 | Y75_p3228 | -